UDP-N-acetyl-D-glucosamine biosynthesis I in an organism or community that the file does not name
Subsystem of CAG-269_sp904419495 (ParkinsonLab/Chicken_microbiome), a genome-scale metabolic model of an organism or community that the file does not name. It holds 7 reactions and 3 genes.

1. D-glucose-6-phosphate aldose-ketose-isomerase, EC 5.3.1.9
   D-glucose-6-phosphate <=> D-fructose-6-phosphate  (cytosol)
   Genes: k141_591_2276_3577
   KEGG R00771; MetaNetX MNXR106678

2. L-glutamine:D-fructose-6-phosphate isomerase (deaminating), EC 2.6.1.16, 5.3.1.19
   L-Glutamine + D-fructose-6-phosphate <=> L-Glutamate + D-Glucosamine phosphate  (cytosol)
   Genes: k141_957_4284_2446
   KEGG R00768; MetaNetX MNXR106675

3. L-glutamine:D-fructose-6-phosphate isomerase (deaminating), EC 2.6.1.16, 5.3.1.19
   L-Glutamine + 6-O-phosphonato-beta-D-fructofuranose <=> L-Glutamate + D-Glucosamine phosphate  (cytosol)
   Genes: k141_957_4284_2446

4. D-Glucosamine 1-phosphate 1,6-phosphomutase, EC 5.4.2.10
   D-Glucosamine1-phosphate <=> D-Glucosamine phosphate  (cytosol)
   Genes: k141_399_18571_19929
   KEGG R02060; MetaNetX MNXR102526

5. beta-D-Glucose 6-phosphate ketol-isomerase, EC 5.3.1.9
   beta-D-Glucose 6-phosphate <=> D-fructose-6-phosphate  (cytosol)
   Genes: k141_591_2276_3577

6. alpha-D-Glucose 6-phosphate ketol-isomerase, EC 5.3.1.9
   D-glucose-6-phosphate <=> beta-D-Glucose 6-phosphate  (cytosol)
   Genes: k141_591_2276_3577

7. alpha-D-Glucose 6-phosphate ketol-isomerase, EC 5.3.1.9
   6-O-phosphonato-alpha-D-glucopyranose <=> 6-O-phosphonato-beta-D-fructofuranose  (cytosol)
   Genes: k141_591_2276_3577

Genes: k141_957_4284_2446, k141_591_2276_3577, k141_399_18571_19929